Tyrosine metabolism in an organism or community that the file does not name
Subsystem of HepG2 (SysBioChalmers/EnzymeConstrained_humanModels), a genome-scale metabolic model of an organism or community that the file does not name. It holds 28 reactions and 31 genes.

reaction | equation | compartment | EC | gene rule | PMID
HMR_4681 | phenylalanine -> CO2 + phenethylamine | cytosol | 4.1.1.28 | DDC | -
HMR_4682 | H2O + O2 + phenethylamine -> H2O2 + NH3 + phenylacetaldehyde | cytosol | 1.4.3.4, 1.4.3.21 | AOC1 or MAOB or AOC3 or AOC2 or MAOA | -
HMR_4683 | H2O + NAD+ + phenylacetaldehyde -> H+ + NADH + phenylacetate | cytosol | 1.2.1.5, 1.2.1.39 | ALDH3B1 or ALDH3A1 or ALDH3B2 or ALDH1A3 | -
HMR_4686 | H+ + NADPH + phenylacetate <-> H2O + NADP+ + phenylacetaldehyde | cytosol | 1.2.1.5 | ALDH3B1 or ALDH3A1 or ALDH3B2 or ALDH1A3 | -
HMR_4702: HMR 4702 | homogentisate + NADPH + O2 -> CO2 + gentisate aldehyde + H+ + H2O + NADP+ | cytosol | 4.1.1.- | - | -
HMR_4703 | gentisate aldehyde + H2O + NAD+ -> 2,5-dihydroxybenzoate + H+ + NADH | cytosol | 1.2.1.29 | AOX1 | -
HMR_4704 | gentisate aldehyde + H2O + O2 -> 2,5-dihydroxybenzoate + H2O2 | cytosol | 1.2.3.1 | AOX1 | -
HMR_7689 | dopamine + PAPS -> dopamine-3-O-sulfate + PAP | cytosol | 2.8.2.1 | SULT1A1 or SULT1A2 or SULT1A4 or SULT1A3 or LOC101060714 | -
HMR_7701 | H+ + NADPH + O2 -> H2O2 + NADP+ | cytosol | 1.11.1.-, 1.6.3.1 | DUOX1 or DUOX2 | -
HMR_8094 | noradrenaline + PAPS -> norepinephrine sulfate + PAP | cytosol | - | ENSG00000213599 | -
HMR_8529 | H2O + methylamine + O2 -> formaldehyde + H2O2 + NH3 | cytosol | 1.4.3.6, 1.4.3.21, 1.4.3.22 | AOC1 or AOC3 or AOC2 | -
HMR_3935 | formaldehyde + GSH <-> hydroxymethylglutathione | cytosol | 4.4.1.22 | HMGCL | -
HMR_8530 | formaldehyde + GSH + NAD+ <-> formylglutathione + H+ + NADH | cytosol | 1.1.1.1 | ADHFE1 or ADH6 or ADH1A or ADH7 or ADH1B or ADH5 or ADH4 or ADH1C | -
HMR_8533 | 2 2-carboxy-2,3-dihydro-5,6-dihydroxyindole + O2 -> 2 H2O + 2 L-dopachrome | cytosol | 1.14.18.1 | TYR | -
HMR_9733 | L-dopachrome -> CO2 + 5,6-dihydroxyindole | cytosol | - | - | -
HMR_9734 | O2 + 2 5,6-dihydroxyindole -> 2 H2O + 2 indole-5,6-quinone | cytosol | 1.14.18.1 | TYR | -
HMR_8540 | 5,6-dihydroxyindole-2-carboxylate + O2 + indole-5,6-quinone -> H2O + eumelanin | cytosol | - | - | -
HMR_8534 | PAPS + triiodothyronine -> 3,5,3-triiodothyronine-4-sulfate + PAP | cytosol | 2.8.2.1 | SULT1A1 or SULT1A2 or SULT1A4 or SULT1A3 or LOC101060714 | -
HMR_8535 | PAPS + tyramine -> PAP + tyramine-O-sulfate | cytosol | 2.8.2.1 | SULT1A1 or SULT1A2 or SULT1A4 or SULT1A3 or LOC101060714 | -
HMR_8537 | O2 + tetrahydrobiopterin + tyrosine -> 4alpha-hydroxytetrahydrobiopterin + L-dopa | cytosol | 1.14.16.2 | TH | -
HMR_8542 | 2 L-dopa + O2 -> 2 H2O + 2 L-dopaquinone | cytosol | 1.14.18.1 | TYR | -
HMR_8541 | O2 + 2 tyrosine -> 2 L-dopa | cytosol | 1.14.18.1 | TYR | -
HMR_8630 | 2 4-coumarate + O2 -> 2 caffeate | cytosol | 1.14.18.1 | TYR | -
HMR_4685 | H2O + NAD+ + phenylacetaldehyde -> H+ + NADH + phenylacetate | mitochondria | 1.2.1.5, 1.2.1.39 | ALDH3B1 or ALDH3A1 or ALDH3B2 or ALDH1A3 | -
HMR_4687 | H+ + NADPH + phenylacetate <-> H2O + NADP+ + phenylacetaldehyde | mitochondria | 1.2.1.5 | ALDH3B1 or ALDH3A1 or ALDH3B2 or ALDH1A3 | -
HMR_6988 | 2 H+ + H2O2 + 2 iodide -> 2 H2O + iodine | cytosol | 1.11.1.8 | TPO | -
HMR_8543 | 3-iodo-L-tyrosine + iodine -> 3,5-diiodo-L-tyrosine + H+ + iodide | cytosol | 1.11.1.8 | TPO | -
HMR_8544 | iodine + tyrosine -> 3-iodo-L-tyrosine + H+ + iodide | cytosol | 1.11.1.8 | TPO | -

Genes: HMGCL, DDC, AOC1, MAOB, AOC3, AOC2, MAOA, ALDH3B1, ALDH3A1, ALDH3B2, ALDH1A3, AOX1, TPO, SULT1A1, SULT1A2, SULT1A4, SULT1A3, LOC101060714, DUOX1, DUOX2, ENSG00000213599, ADHFE1, ADH6, ADH1A, ADH7, ADH1B, ADH5, ADH4, ADH1C, TYR, TH